One subsystem of blankName (saracardoso/Metabolic_Models), a genome-scale metabolic model of Homo sapiens: 29 reactions and 61 genes.

- linoleate + O2 → 11-HpODE in the cytosol. MAR02439 (EC 1.13.11.45), no gene assigned. PMID 11686005.
- linoleate + O2 → 13(S)-HPODE in the cytosol. MAR02440 (EC 1.13.11.12, 1.13.11.33), encoded by ALOX15 or ALOX15B. Closed in the default model.
- 13(S)-HPODE + H+ + NADPH → 13(S)-HODE + H2O + NADP+ in the cytosol. MAR02441 (EC 1.11.1.9), encoded by GPX7 or PRDX6 or GPX8 or GPX4 or GPX2 or GPX6 or GPX3 or GPX5 or GPX1.
- 13(S)-HPODE + H2O → 4-hydroperoxy-2-nonenal + nonanoic acid in the cytosol. MAR02442, no gene assigned. PMID 11408659, 11686005. Closed in the default model.
- 4-hydroperoxy-2-nonenal → 4-oxo-2-nonenal + H2O in the cytosol. MAR02453, no gene assigned. PMID 11408659, 11686005. Closed in the default model.
- 13(S)-HPODE + ferricytochrome C + H+ ⇌ 13-oxy-radical-octadecadienoate + ferrocytochrome C + H2O in the cytosol. MAR02443, no gene assigned.
- 12,13-epoxylinoleic acid-radical ⇌ 13-oxy-radical-octadecadienoate in the cytosol. MAR02445, no gene assigned. PMID 11742529.
- 12,13-epoxy-9-alkoxy-(10E)-octadecenoate + ferricytochrome C + H2O ⇌ 12,13-epoxy-9-hydroperoxy-(10E)-octadecenoate + ferrocytochrome C + H+ in the cytosol. MAR02447, no gene assigned.
- 12,13-epoxy-9-hydroperoxy-(10E)-octadecenoate + monodehydroascorbate ⇌ 12,13-epoxylinoleic acid-radical + ascorbate + O2 in the cytosol. MAR02446, no gene assigned. PMID 11742529.
- H+ + linoleate + NADPH + O2 → 9(10)-EpOME + H2O + NADP+ in the cytosol. MAR02455 (EC 1.14.14.1), encoded by CYP3A43 or CYP2D6 or CYP3A5 or CYP2C18 or CYP2E1 or CYP2J2 or CYP19A1 or CYP1B1 or CYP2C9 or CYP2C8 or CYP1A1 or CYP1A2 or CYP4B1 or CYP2U1 or CYP3A4 or CYP3A7 or CYP2C19 or CYP2S1 or CYP4F11 or CYP4Z1 or CYP4F12 or CYP4X1 or CYP4F8 or CYP2B6 or CYP2F1 or CYP2A13 or CYP2A7 or CYP2A6. Closed in the default model.
- 9(10)-EpOME + H2O ⇌ 9,10-hydroxyoctadec-12(Z)-enoate in the cytosol. MAR02459 (EC 3.3.2.9, 3.3.2.10), encoded by EPHX2 or EPHX1. PMID 10933884.
- 10-hydroxy-octadec-(12Z)-enoate-9-beta-D-glucuronide + H+ + UDP ⇌ 9,10-hydroxyoctadec-12(Z)-enoate + UDP-glucuronate in the cytosol. MAR02463 (EC 2.4.1.17), encoded by UGT2B10 or UGT2A3 or UGT2B28 or UGT3A1 or UGT2B4 or UGT1A6 or UGT3A2 or UGT2B7 or UGT2A1 or UGT2B15 or UGT2B17 or UGT2B11 or UGT1A5 or UGT1A9 or UGT1A1 or UGT1A8 or UGT1A10 or UGT1A3 or UGT1A7 or UGT1A4. PMID 10933884.
- 12,13-hydroxyoctadec-9(z)-enoate + UDP-glucuronate ⇌ 12-hydroxy-13-O-D-glucuronoside-octadec-(9Z)-enoate + H+ + UDP in the cytosol. MAR02467 (EC 2.4.1.17), encoded by UGT2B10 or UGT2A3 or UGT2B28 or UGT3A1 or UGT2B4 or UGT1A6 or UGT3A2 or UGT2B7 or UGT2A1 or UGT2B15 or UGT2B17 or UGT2B11 or UGT1A5 or UGT1A9 or UGT1A1 or UGT1A8 or UGT1A10 or UGT1A3 or UGT1A7 or UGT1A4. PMID 10933884.
- 12,13-hydroxyoctadec-9(z)-enoate + UDP-glucuronate ⇌ 12-O-D-glucuronoside-13-hydroxyoctadec-(9Z)-enoate + H+ + UDP in the cytosol. MAR02469 (EC 2.4.1.17), encoded by UGT2B10 or UGT2A3 or UGT2B28 or UGT3A1 or UGT2B4 or UGT1A6 or UGT3A2 or UGT2B7 or UGT2A1 or UGT2B15 or UGT2B17 or UGT2B11 or UGT1A5 or UGT1A9 or UGT1A1 or UGT1A8 or UGT1A10 or UGT1A3 or UGT1A7 or UGT1A4. PMID 10933884.
- H+ + linoleate + NADPH + O2 → 9(10)-EpOME + H2O + NADP+ in the endoplasmic reticulum. MAR02456 (EC 1.14.14.1), encoded by CYP3A43 or CYP2D6 or CYP3A5 or CYP2C18 or CYP2E1 or CYP2J2 or CYP19A1 or CYP1B1 or CYP2C9 or CYP2C8 or CYP1A1 or CYP1A2 or CYP4B1 or CYP2U1 or CYP3A4 or CYP3A7 or CYP2C19 or CYP2S1 or CYP4F11 or CYP4Z1 or CYP4F12 or CYP4X1 or CYP4F8 or CYP2B6 or CYP2F1 or CYP2A13 or CYP2A7 or CYP2A6.
- 9(10)-EpOME + H2O ⇌ 9,10-hydroxyoctadec-12(Z)-enoate in the endoplasmic reticulum. MAR02460 (EC 3.3.2.9, 3.3.2.10), encoded by EPHX2 or EPHX1. PMID 10933884.
- 9,10-hydroxyoctadec-12(Z)-enoate + UDP-glucuronate → 10-hydroxy-octadec-(12Z)-enoate-9-beta-D-glucuronide + H+ + UDP in the endoplasmic reticulum. MAR02464 (EC 2.4.1.17), encoded by UGT2B10 or UGT2A3 or UGT2B28 or UGT3A1 or UGT2B4 or UGT1A6 or UGT3A2 or UGT2B7 or UGT2A1 or UGT2B15 or UGT2B17 or UGT2B11 or UGT1A5 or UGT1A9 or UGT1A1 or UGT1A8 or UGT1A10 or UGT1A3 or UGT1A7 or UGT1A4. PMID 10933884.
- H+ + linoleate + NADPH + O2 → 12(13)-EpOME + H2O + NADP+ in the cytosol. MAR02457 (EC 1.14.14.1), encoded by CYP3A43 or CYP2D6 or CYP3A5 or CYP2C18 or CYP2E1 or CYP2J2 or CYP19A1 or CYP1B1 or CYP2C9 or CYP2C8 or CYP1A1 or CYP1A2 or CYP4B1 or CYP2U1 or CYP3A4 or CYP3A7 or CYP2C19 or CYP2S1 or CYP4F11 or CYP4Z1 or CYP4F12 or CYP4X1 or CYP4F8 or CYP2B6 or CYP2F1 or CYP2A13 or CYP2A7 or CYP2A6. Closed in the default model.
- 12(13)-EpOME + H2O ⇌ 12,13-hydroxyoctadec-9(z)-enoate in the cytosol. MAR02465 (EC 3.3.2.9, 3.3.2.10), encoded by EPHX2 or EPHX1. PMID 10933884.
- H+ + linoleate + NADPH + O2 → 12(13)-EpOME + H2O + NADP+ in the endoplasmic reticulum. MAR02458 (EC 1.14.14.1), encoded by CYP3A43 or CYP2D6 or CYP3A5 or CYP2C18 or CYP2E1 or CYP2J2 or CYP19A1 or CYP1B1 or CYP2C9 or CYP2C8 or CYP1A1 or CYP1A2 or CYP4B1 or CYP2U1 or CYP3A4 or CYP3A7 or CYP2C19 or CYP2S1 or CYP4F11 or CYP4Z1 or CYP4F12 or CYP4X1 or CYP4F8 or CYP2B6 or CYP2F1 or CYP2A13 or CYP2A7 or CYP2A6.
- 12(13)-EpOME + H2O ⇌ 12,13-hydroxyoctadec-9(z)-enoate in the endoplasmic reticulum. MAR02466 (EC 3.3.2.9, 3.3.2.10), encoded by EPHX2 or EPHX1. PMID 10933884.
- 12,13-hydroxyoctadec-9(z)-enoate + UDP-glucuronate → 12-hydroxy-13-O-D-glucuronoside-octadec-(9Z)-enoate + H+ + UDP in the endoplasmic reticulum. MAR02468 (EC 2.4.1.17), encoded by UGT2B10 or UGT2A3 or UGT2B28 or UGT3A1 or UGT2B4 or UGT1A6 or UGT3A2 or UGT2B7 or UGT2A1 or UGT2B15 or UGT2B17 or UGT2B11 or UGT1A5 or UGT1A9 or UGT1A1 or UGT1A8 or UGT1A10 or UGT1A3 or UGT1A7 or UGT1A4. PMID 10933884.
- 12,13-hydroxyoctadec-9(z)-enoate + UDP-glucuronate → 12-O-D-glucuronoside-13-hydroxyoctadec-(9Z)-enoate + H+ + UDP in the endoplasmic reticulum. MAR02470 (EC 2.4.1.17), encoded by UGT2B10 or UGT2A3 or UGT2B28 or UGT3A1 or UGT2B4 or UGT1A6 or UGT3A2 or UGT2B7 or UGT2A1 or UGT2B15 or UGT2B17 or UGT2B11 or UGT1A5 or UGT1A9 or UGT1A1 or UGT1A8 or UGT1A10 or UGT1A3 or UGT1A7 or UGT1A4. PMID 10933884.
- 12,13-epoxy-9-alkoxy-(10E)-octadecenoate + H2O → 9,10-12,13-diepoxy-octadecanoate + hydroxide in the cytosol. MAR02449, no gene assigned. PMID 11686005, 11408659.
- 9,10-12,13-diepoxy-octadecanoate + O2 → 1-hydroperoxy-8-carboxyoctyl-3,4-epoxynon-(2E)-enyl-ether in the cytosol. MAR02450, no gene assigned. PMID 11686005, 11408659.
- 1-hydroperoxy-8-carboxyoctyl-3,4-epoxynon-(2E)-enyl-ether → 4-oxo-2-nonenal + azelaic acid + 3 H+ in the cytosol. MAR02451, no gene assigned. PMID 11686005, 11408659. Closed in the default model.
- 1-hydroperoxy-8-carboxyoctyl-3,4-epoxynon-(2E)-enyl-ether ⇌ 3,4-epoxynonanal + azelaic acid + H+ in the cytosol. MAR02452, no gene assigned. PMID 11686005, 11408659.
- 3,4-epoxynonanal ⇌ 4-hydroxy-2-nonenal in the cytosol. MAR02454, no gene assigned. PMID 11686005, 11408659.
- 9,10-12,13-diepoxy-octadecanoate → 12,13-epoxy-9-alkoxy-(10E)-octadecenoate + H+ in the cytosol. RE3410C (EC 4.2.1.17), no gene assigned. PMID 11408659, 11686005. Closed in the default model.

Subsystem: Linoleate metabolism